AC (cumbof/muODE): pentose phosphate pathway (non-oxidative branch)
Organism: an organism or community that the file does not name
3 reactions and 2 genes.

- D-Ribulose5-phosphate ⇌ D-Xylulose5-phosphate in the cytosol. D-Ribulose-5-phosphate 3-epimerase (EC 5.1.3.1), encoded by CP102254_1_2941.
- Glyceraldehyde3-phosphate + Sedoheptulose7-phosphate ⇌ D-fructose-6-phosphate + D-Erythrose4-phosphate in the cytosol. sedoheptulose-7-phosphate:D-glyceraldehyde-3-phosphate glyceronetransferase (EC 2.2.1.2), encoded by CP102254_1_840.
- L-ribulose-5-phosphate ⇌ L-Xylulose 5-phosphate in the cytosol. Ribulose Phosphate 3 Epimerase (EC 5.1.3.1), encoded by CP102254_1_2941.